AGORA2 Salmonella enterica subsp enterica serovar Enteritidis str 58 6482: Nucleotide salvage pathway
Organism: Salmonella enterica subsp enterica serovar Enteritidis str 58 6482
4 reactions and 4 genes.

1. Adenine Phosphoribosyltransferase (ADPT), EC 2.4.2.7, 2.4.2.8
   Adenine + 5-Phospho-alpha-D-ribose 1-diphosphate => AMP + Diphosphate  (cytosol)
   Genes: SEEE6482_RS45010
   Rhea 16612; KEGG R00190; MetaNetX MNXR95482

2. Guanine Phosphoribosyltransferase (GUAPRT), EC 2.4.2.22, 2.4.2.7, 2.4.2.8
   Guanine + 5-Phospho-alpha-D-ribose 1-diphosphate => GMP + Diphosphate  (cytosol)
   Genes: SEEE6482_RS34330 or SEEE6482_RS45805
   Rhea 25427; KEGG R01229; MetaNetX MNXR100409

3. Hypoxanthine Phosphoribosyltransferase (Hypoxanthine) (HXPRT), EC 2.4.2.8
   Hypoxanthine + 5-Phospho-alpha-D-ribose 1-diphosphate => IMP + Diphosphate  (cytosol)
   Genes: SEEE6482_RS34330
   Rhea 17976; KEGG R01132; MetaNetX MNXR100752

4. uracil phosphoribosyltransferase (UPPRT), EC 2.4.2.9
   5-Phospho-alpha-D-ribose 1-diphosphate + uracil => Diphosphate + UMP  (cytosol)
   Genes: SEEE6482_RS25545 and unknown gene
   KEGG R00966; MetaNetX MNXR105142